AGORA2 Bacillus cereus VD214: Xenobiotics metabolism
Organism: Bacillus cereus VD214
41 reactions and 50 genes.

1. alcophosphamide:NAD+ oxidoreductase
   Aldophosphamide + H+ + NADH <-> Alcophosphamide + NAD+  (cytosol)
   Genes: WP_000643940.1 or IKI_RS08570 or WP_001158487.1 or WP_000645240.1 or WP_001215030.1 or IKI_RS10445 or IKI_RS19195

2. benzene-1,4-dicarboxylate, NADH:oxygen oxidoreductase
   1,4-Benzenedicarboxylic acid + H+ + NADH + O2 -> (3S,4R)-3,4-Dihydroxycyclohexa-1,5-diene-1,4-dicarboxylate + NAD+  (cytosol)
   Genes: WP_000947322.1

3. 2-carboxybenzaldehyde dehydrogenase
   H2O + NAD+ + o-Formylbenzoic acid <-> 2 H+ + NADH + Phthalate  (cytosol)
   Genes: WP_000414844.1 or IKI_RS09325 or WP_000039420.1 or IKI_RS16265

4. Cyclohexylamine:oxygen oxidoreductase (deaminating)
   Cyclohexylamine + H2O + O2 -> Cyclohexanone + Hydrogen peroxide + Ammonium  (cytosol)
   Genes: IKI_RS19500 or WP_001138523.1

5. cyclohexane-1,2-dione acylhydrolase (decyclizing)
   6-Oxohexanoate + H+ <-> Cyclohexan-1,2-dione + H2O  (cytosol)
   Genes: WP_000674026.1 or IKI_RS25850

6. Acetyl-CoA:chloramphenicol O3-acetyltransferase
   Acetyl-CoA + Chloramphenicol <-> Chloramphenicol 3-acetate + CoA  (cytosol)
   Genes: IKI_RS20950 or WP_001167600.1

7. cis-3-Chloro-2-propene-1-ol:NAD+ oxidoreductase
   cis-3-Chloro-2-propene-1-ol + NAD+ <-> cis-3-Chloroallyl aldehyde + H+ + NADH  (cytosol)
   Genes: IKI_RS19195 or IKI_RS10445 or WP_001215030.1 or WP_000645240.1 or WP_001158487.1 or IKI_RS08570 or WP_000643940.1

8. Cyromazine hydrolase
   Cyclopropylmelamine + H2O + H+ <-> N-Cyclopropylammeline + Ammonium  (cytosol)
   Genes: IKI_RS18980

9. N-Cyclopropylammeline Hydrolase
   N-Cyclopropylammeline + H2O + H+ <-> N-Cyclopropylammelide + Ammonium  (cytosol)
   Genes: IKI_RS18980

10. N-Cyclopropylammelide Hydrolase
   N-Cyclopropylammelide + H2O + H+ <-> Cyanuric acid + Cyclopropylamine  (cytosol)
   Genes: IKI_RS18980

11. Cephalosporin-C acetylhdrolase
   Cephalosporin C + H2O <-> Acetate + Deacetylcephalosporin C + H+  (cytosol)
   Genes: WP_000758853.1

12. Malonyl-CoA:3,4-dichloroaniline N-malonyltransferase
   3,4-Dichloroaniline + Malonyl-CoA <-> N-(3,4-Dichlorophenyl)-malonamate + CoA  (cytosol)
   Genes: IKI_RS14275 or WP_016126293.1

13. Dichloromethane chloride-lyase (chloride-hydrolysing)
   Dichloromethane + H2O <-> 2 Hydrochloric Acid + formaldehyde  (cytosol)
   Genes: IKI_RS03410

14. formaldehyde:NAD+ oxidoreductase (mycothiol-formylating)
   formaldehyde + Mycothiol + NAD+ <-> H+ + NADH + S-Formylmycothiol  (cytosol)
   Genes: WP_000414844.1 or IKI_RS09325 or WP_000039420.1 or IKI_RS16265

15. 5,6-dihydro-5-fluorouracil amidohydrolase
   5,6-Dihydro-5-fluorouracil + H2O <-> alpha-Fluoro-beta-ureidopropionic acid + H+  (cytosol)
   Genes: IKI_RS08430 or IKI_RS10775 or IKI_RS14040

16. 5-deoxy-5-fluorocytidine aminohydrolase
   5-Deoxy-5-fluorocytidine + H2O + H+ <-> 5-Deoxy-5-fluorouridine + Ammonium  (cytosol)
   Genes: IKI_RS18200

17. S-adenosyl-L-methionine:erythromycin-D 3-O-methyltransferase
   S-Adenosyl-L-homocysteine + Erythromycin B + H+ <-> S-Adenosyl-L-methionine + Erythromycin D  (cytosol)
   Genes: IKI_RS03460 or WP_000428841.1

18. S-adenosyl-L-methionine:erythromycin-C 3-O-methyltransferase
   S-Adenosyl-L-homocysteine + Erythromycin A + H+ <-> S-Adenosyl-L-methionine + Erythromycin C  (cytosol)
   Genes: IKI_RS03460 or WP_000428841.1

19. ATP:5-fluorodeoxyuridine 5-phosphotransferase
   5-Fluorodeoxyuridine + ATP <-> 5-Fluorodeoxyuridine monophosphate + ADP  (cytosol)
   Genes: WP_000380522.1

20. 5-fluorouridine monophosphate:diphosphate phospho-alpha-D-ribosyl-transferase
   5-Fluorouracil + H+ + 5-Phospho-alpha-D-ribose 1-diphosphate <-> 5-Fluorouridine monophosphate + Diphosphate  (cytosol)
   Genes: WP_000879031.1 or IKI_RS26235

21. ATP:guanidinoethyyl-methyl-phosphate phosphotransferase
   ATP + Guanidinoethyl methyl phosphate <-> ADP + H+ + N-Phosphoguanidinoethyl methyl phosphate  (cytosol)
   Genes: IKI_RS17255

22. 2-hydroxybiphenyl-2-sulfinate sulfohydrolase
   H2O + 2-(2-Hydroxyphenyl)benzenesulfinate <-> 2-Hydroxybiphenyl + H+ + Sulfite  (cytosol)
   Genes: WP_000415210.1 or WP_001044715.1 or IKI_RS17360

23. Trichloroethanol:NAD+ Oxidoreductase, EC 1.1.1.1
   Chloral Hydrate + H+ + NADH -> Trichloroethanol + H2O + NAD+  (cytosol)
   Genes: WP_000645240.1 or WP_001215030.1 or WP_001158487.1 or WP_000643940.1 or IKI_RS08570 or IKI_RS10445 or IKI_RS19195

24. 4-Hydroxymethylsalicylaldehyde: NAD+ Oxidoreductase
   2-Hydroxy-4-hydroxymethyl-benzaldehyde + H2O + NAD+ <-> 4-Hydroxymethylsalicylate + 2 H+ + NADH  (cytosol)
   Genes: WP_000414844.1 or IKI_RS16265 or WP_000039420.1 or IKI_RS09325

25. 1-Hydroxy-2-naphthaldehyde: NAD+ Oxidoreductase
   1-Hydroxy-2-naphthaldehyde + H2O + NAD+ <-> 1-Hydroxy-2-naphthoate + 2 H+ + NADH  (cytosol)
   Genes: WP_000414844.1 or WP_000039420.1 or IKI_RS09325 or IKI_RS16265

26. 4-hydroxy-5-phenyltetrahydro-1,3-oxazin-2-one:NAD+ oxidoreductase
   4-Hydroxy-5-phenyltetrahydro-1,3-oxazin-2-one + NAD+ <-> 5-Phenyl-1,3-oxazinane-2,4-dione + H+ + NADH  (cytosol)
   Genes: IKI_RS08570 or WP_000643940.1 or WP_001215030.1 or WP_000645240.1 or WP_001158487.1 or IKI_RS10445 or IKI_RS19195

27. Isopenicillin N epimerase?è
   Isopenicillin N <-> Penicillin N  (cytosol)
   Genes: WP_000868664.1 or WP_001025533.1

28. ATP:5-methyldeoxycytidine-5-phosphate phosphotransferase
   ATP + Deoxy-5-methylcytidylate <-> 5-Methyldeoxycytidine diphosphate + ADP  (cytosol)
   Genes: WP_000042662.1 or WP_001248057.1

29. 3-Methylsalicylaldehyde: NAD+ Oxidoreductase
   H2O + 2-Hydroxy-3-methylbenzaldehyde + NAD+ <-> 3-Methylsalicylate + 2 H+ + NADH  (cytosol)
   Genes: WP_000039420.1 or WP_000414844.1 or IKI_RS16265 or IKI_RS09325

30. 6-mercaptopurin:oxygen oxidoreductase
   Thiopurine + 2 H2O + 2 O2 -> 6-Thiourate + 2 Hydrogen peroxide  (cytosol)
   Genes: WP_000941742.1

31. 1-Naphthaldehyde: NAD+ Oxidoreductase
   1-Naphthaldehyde + H2O + NAD+ <-> alpha-Naphthoic acid + 2 H+ + NADH  (cytosol)
   Genes: WP_000414844.1 or WP_000039420.1 or IKI_RS09325 or IKI_RS16265

32. 2-Naphthaldehyde: NAD+ Oxidoreductase
   2-Naphthaldehyde + H2O + NAD+ <-> beta-Naphthoic acid + 2 H+ + NADH  (cytosol)
   Genes: WP_000039420.1 or WP_000414844.1 or IKI_RS16265 or IKI_RS09325

33. Penicillin hydrolase
   H2O + Penicillin <-> H+ + Penicilloic acid  (cytosol)
   Genes: IKI_RS10775 or IKI_RS08430 or IKI_RS14040

34. Penicillin G Hydrolase
   H2O + Penicillin G -> Benzylpenicilloic acid + H+  (cytosol)
   Genes: IKI_RS14040 or IKI_RS10775 or IKI_RS08430

35. Paraoxon Hydrolase
   H2O + Paraoxon <-> 4-nitrophenolate + Diethylphosphoric acid + H+  (cytosol)
   Genes: WP_000687390.1 or IKI_RS04045

36. Parathion Hydrolase
   H2O + Parathion <-> 4-nitrophenolate + Diethylthiophosphoric acid + H+  (cytosol)
   Genes: WP_000687390.1 or IKI_RS04045

37. 2-phenyl-1,3-propanediol monocarbamate:NAD+ oxidoreductase
   2-Phenyl-1,3-propanediol monocarbamate + NAD+ <-> 3-Carbamoyl-2-phenylpropionaldehyde + H+ + NADH  (cytosol)
   Genes: IKI_RS10445 or IKI_RS19195 or IKI_RS08570 or WP_000643940.1 or WP_000645240.1 or WP_001215030.1 or WP_001158487.1

38. ATP:streptomycin 6-phosphotransferase
   ATP + Streptomycin <-> ADP + Streptomycin 6-phosphate  (cytosol)
   Genes: IKI_RS00055 or IKI_RS00050

39. trans-3-Chloro-2-propene-1-ol:NAD+ oxidoreductase
   NAD+ + trans-3-Chloro-2-propene-1-ol <-> H+ + NADH + trans-3-Chloroallyl aldehyde  (cytosol)
   Genes: WP_000645240.1 or WP_001215030.1 or WP_001158487.1 or WP_000643940.1 or IKI_RS08570 or IKI_RS19195 or IKI_RS10445

40. 6-thioinosine 5-monophosphate:NAD+ oxidoreductase
   6-Thioinosine 5-monophosphate + H2O + NAD+ <-> 6-Thioxanthine 5-monophosphate + H+ + NADH  (cytosol)
   Genes: WP_000264091.1

41. ATP:viomycin O-phosphotransferase
   ATP + Viomycin <-> ADP + H+ + O-Phosphoviomycin  (cytosol)
   Genes: WP_000977668.1 or WP_000715513.1 or WP_000085758.1 or IKI_RS18860

Genes: WP_000643940.1, IKI_RS08570, WP_001158487.1, WP_000645240.1, WP_001215030.1, IKI_RS10445, IKI_RS19195, WP_000947322.1, WP_000414844.1, IKI_RS09325, WP_000039420.1, IKI_RS16265, IKI_RS19500, WP_001138523.1, WP_000674026.1, IKI_RS25850, IKI_RS20950, WP_001167600.1, IKI_RS18980, WP_000758853.1, IKI_RS14275, WP_016126293.1, IKI_RS03410, IKI_RS08430, IKI_RS10775, IKI_RS14040, IKI_RS18200, IKI_RS03460, WP_000428841.1, WP_000380522.1, WP_000879031.1, IKI_RS26235, IKI_RS17255, WP_000415210.1, WP_001044715.1, IKI_RS17360, WP_000868664.1, WP_001025533.1, WP_000042662.1, WP_001248057.1, WP_000941742.1, WP_000687390.1, IKI_RS04045, IKI_RS00055, IKI_RS00050, WP_000264091.1, WP_000977668.1, WP_000715513.1, WP_000085758.1, IKI_RS18860